997890.6 (emmamglass/ProbioticsAndWomensHealth): Transport
Organism: Bacteroides uniformis CL03T12C37
42 reactions.
The model file names no subsystems; reactions are grouped by the subsystem or pathway that their identifiers have in BiGG, VMH, KEGG or MetaCyc, so a group may be only a fragment of its pathway.

reaction | equation | compartment | EC | gene rule | PMID
rxn09300_c: Thiamine transport via diffusion (extracellular to periplasm) | Thiamin [extracellular] <=> Thiamin [cytosol] | several | - | - | -
rxn08377_c: deoxyuridine transport via diffusion (extracellular to periplasm) | Deoxyuridine [extracellular] <=> Deoxyuridine [cytosol] | several | - | - | -
rxn09193_c: L-proline transport via diffusion (extracellular to periplasm) | L-Proline [extracellular] <=> L-Proline [cytosol] | several | - | - | -
rxn08924_c: Mg2+-Importing Atpase | Mg [extracellular] + H2O [extracellular] + ATP [cytosol] => ADP [cytosol] + Phosphate [cytosol] + H+ [cytosol] + Mg [cytosol] | several | 3.6.3.2, 7.2.2.m | - | -
rxn08754_c: inosine transport via diffusion (extracellular to periplasm) | Inosine [extracellular] <=> Inosine [cytosol] | several | - | - | -
rxn05166_c: Rxnbwi-115367.Ce | Co2+ [extracellular] + H2O [extracellular] + ATP [cytosol] <=> ADP [cytosol] + Phosphate [cytosol] + H+ [cytosol] + Co2+ [cytosol] | several | - | - | -
COG3601_c: Pyridoxine active transporter | H2O [cytosol] + ATP [cytosol] + Pyridoxol [extracellular] => ADP [cytosol] + Phosphate [cytosol] + H+ [cytosol] + Pyridoxol [cytosol] | several | - | - | -
rxn05222_c: tryptophan uptake | L-Tryptophan [extracellular] <=> L-Tryptophan [cytosol] | several | - | - | -
rxn05224_c: Riboflavin permease | Riboflavin [extracellular] <=> Riboflavin [cytosol] | several | - | - | -
rxn29122_c: TRANS-RXN0-240.cp | BIOT [extracellular] <=> BIOT [cytosol] | several | - | - | -
rxn46214_c: Cotransport of L-leucine and H+ | 2 H+ [extracellular] + 2 L-Leucine [extracellular] <=> 2 H+ [cytosol] + 2 L-Leucine [cytosol] | several | - | - | -
rxn08947_c: manganese transport in via permease (no H+) | Mn2+ [extracellular] <=> Mn2+ [cytosol] | several | - | - | -
rxn29369_c: Trans-Rxnavi-26433.Ce.Brachyexp.2-Deoxyribose_2-Deoxyribose | Thyminose [extracellular] <=> Thyminose [cytosol] | several | - | - | -
rxn30531_c: Trithionate Reductase | Menaquinol 8 [extracellular] + Trithionate [extracellular] <=> Menaquinone 8 [cytosol] + Sulfite [cytosol] + H2S2O3 [cytosol] | several | - | - | -
rxn08982_c: sodium proton antiporter (H:NA is 1.5) (periplasm) | 2 Na+ [extracellular] + 3 H+ [extracellular] <=> 2 Na+ [cytosol] + 3 H+ [cytosol] | several | - | - | -
rxn12582_c: D-Glucose 1-phosphate transport via proton symport | Glucose-1-phosphate [extracellular] + H+ [extracellular] <=> H+ [cytosol] + Glucose-1-phosphate [cytosol] | several | - | - | -
rxn05562_c: Glucose-1-phosphate transport via phosphate antiport | 2 Phosphate [extracellular] + Glucose-1-phosphate [extracellular] <=> 2 Phosphate [cytosol] + Glucose-1-phosphate [cytosol] | several | - | - | -
rxn09019_c: nitrite Reductase (Menaquinole-8, periplasm) | H+ [extracellular] + Nitrite [extracellular] + 3 Menaquinol 8 [extracellular] => 2 H2O [cytosol] + NH3 [cytosol] + 3 Menaquinone 8 [cytosol] | several | - | - | -
rxn29082_c: TRANS-RXN-227.cm | Citrulline [extracellular] <=> Citrulline [cytosol] | several | - | - | -
rxn44825_c: Cotransport of L-histidine and H+ | 2 L-Histidine [extracellular] + 2 H+ [extracellular] <=> 2 H+ [cytosol] + 2 L-Histidine [cytosol] | several | - | - | -
rxn40745_c: Cotransport of L-phenylalanine and H+ | 2 L-Phenylalanine [extracellular] + 2 H+ [extracellular] <=> 2 L-Phenylalanine [cytosol] + 2 H+ [cytosol] | several | - | - | -
rxn29888_c: Folate Transport (Plasma Membrane) | Folate [extracellular] <=> Folate [cytosol] | several | - | - | -
rxn09166_c: Pantothenate transport via diffusion (extracellular to periplasm) | PAN [extracellular] <=> PAN [cytosol] | several | - | - | -
rxn31584_c: Light_rxn_1 | 2 NADPH [cytosol] + O2 [cytosol] + 14 H+ [cytosol] => 2 H2O [extracellular] + 2 NADP [cytosol] + 12 H+ [extracellular] | several | - | - | -
rxn08233_c: Chloride/Proton Antiport | 2 Cl- [extracellular] + H+ [extracellular] <=> H+ [cytosol] + 2 Cl- [cytosol] | several | - | - | -
rxn09339_c: L-tyrosine transport via diffusion (extracellular to periplasm) | L-Tyrosine [extracellular] <=> L-Tyrosine [cytosol] | several | - | - | -
rxn05245_c: Trans-Rxnbwi-115362.Ce.Maizeexp.Val_Val | L-Valine [extracellular] <=> L-Valine [cytosol] | several | - | - | -
rxn10867_c: Nicotinamide Transport | Nicotinamide [extracellular] <=> Nicotinamide [cytosol] | several | - | - | -
rxn47471_c: Cotransport of L-methionine and H+ | 2 L-Methionine [extracellular] + 2 H+ [extracellular] <=> 2 L-Methionine [cytosol] + 2 H+ [cytosol] | several | - | - | -
rxn31585_c: Light_rxn_2 | 3 ADP [cytosol] + 3 Phosphate [extracellular] + 14 H+ [extracellular] <=> 3 H2O [cytosol] + 3 ATP [cytosol] + 11 H+ [cytosol] | several | - | - | -
rxn08186_c: calcium (Ca+2) transport via diffusion (extracellular to periplasm) | Ca2+ [extracellular] <=> Ca2+ [cytosol] | several | - | - | -
rxn09865_c: aspartate-glutamate peroxisomal shuttle | L-Glutamate [extracellular] + L-Aspartate [extracellular] <=> L-Glutamate [cytosol] + L-Aspartate [cytosol] | several | - | - | -
rxn47074_c: Cotransport of L-cysteine and H+ | 2 H+ [extracellular] + 2 L-Cysteine [extracellular] <=> 2 H+ [cytosol] + 2 L-Cysteine [cytosol] | several | - | - | -
rxn05300_c: Trans-Rxnbwi-115637.Ce.Maizeexp.Thr_Thr | H+ [extracellular] + L-Threonine [extracellular] <=> H+ [cytosol] + L-Threonine [cytosol] | several | - | - | -
rxn05220_c: Trans-Rxnbwi-115362.Ce.Maizeexp.Asn_Asn | L-Asparagine [extracellular] <=> L-Asparagine [cytosol] | several | - | - | -
rxn47859_c: Cotransport of L-alanine and H+ | 2 L-Alanine [extracellular] + 2 H+ [extracellular] <=> 2 L-Alanine [cytosol] + 2 H+ [cytosol] | several | - | - | -
rxn42058_c: Cotransport of L-glycine and H+ | 2 Glycine [extracellular] + 2 H+ [extracellular] <=> 2 Glycine [cytosol] + 2 H+ [cytosol] | several | - | - | -
rxn27379_c: sodium independent glutamine/arginine exchange | L-Arginine [extracellular] + L-Glutamine [extracellular] <=> L-Arginine [cytosol] + L-Glutamine [cytosol] | several | - | - | -
rxn42988_c: Cotransport of L-serine and H+ | 2 L-Serine [extracellular] + 2 H+ [extracellular] <=> 2 L-Serine [cytosol] + 2 H+ [cytosol] | several | - | - | -
rxn05179_c: Nonpolar-Amino-Acid-Transporting Atpase | L-Isoleucine [extracellular] + H2O [extracellular] + ATP [cytosol] => ADP [cytosol] + Phosphate [cytosol] + H+ [cytosol] + L-Isoleucine [cytosol] | several | 3.6.3.22 | - | -
rxn05226_c: D-Glucose Transport Via Pep:Pyr Pts | D-Glucose [extracellular] + Phosphoenolpyruvate [cytosol] => Pyruvate [cytosol] + D-glucose-6-phosphate [cytosol] | several | - | - | -
rxn05305_c: L-Lysine Transport Out Via Proton Antiport Reversible | L-Lysine [extracellular] + H+ [extracellular] <=> L-Lysine [cytosol] + H+ [cytosol] | several | - | - | -